A KEGG organism pathway
Organism: Diaphorobacter sp. MNS-0 (Prokaryotes > Bacteria > Betaproteobacteria > Diaphorobacter)
Projected from a reference pathway through KEGG orthologs, so not all of it need apply to this organism.
Only part of this genome's gene assignments is listed here.

Reactions
  Glycerone phosphate => D-Glyceraldehyde 3-phosphate. D-Glyceraldehyde 3-phosphate <=> Glycerone phosphate (R01015, EC 5.3.1.1). Catalysed by triosephosphate isomerase (TIM): tpiA (K2L43_04915).

The pathway described above: Inositol phosphate metabolism - Diaphorobacter sp. MNS-0
KEGG pathway dim00562
Class: Metabolism > Carbohydrate metabolism
